Nicotinate and nicotinamide metabolism in Helicobacter pylori 2017
Subsystem of Path2Models BMID000000142361, a genome-scale metabolic model of Helicobacter pylori 2017. It holds 12 reactions and 7 genes.
The model assigns no subsystems; reactions are grouped by the KEGG pathway of their KEGG reaction, so a group may be only a fragment of its pathway. Arrows are two-way because the pipeline did not curate directions.

1. glycerone phosphate:iminosuccinate alkyltransferase (cyclizing) (MNXR55871_i), EC 2.5.1.72
   Iminoaspartate + glycerone phosphate ⇌ 2 H2O + quinolinate(2-) + phosphate  (intracellular)
   Genes: hp2017_1317

2. Nicotinate-nucleotide:pyrophosphate phosphoribosyltransferase (carboxylating) (MNXR55770_i), EC 2.4.2.19
   2 H(+) + 5-phosphoribosyl diphosphate + quinolinate(2-) ⇌ diphosphate(3-) + CO(2) + nicotinate beta-D-ribonucleotide  (intracellular)
   Genes: hp2017_1316

3. Nicotinate D-ribonucleotide phosphohydrolase (MNXR3870_i), EC 3.1.3.5
   nicotinate beta-D-ribonucleotide + H2O ⇌ beta-D-ribosylnicotinate + phosphate  (intracellular)
   Genes: hp2017_0913

4. Nicotinate D-ribonucleoside:orthophosphate ribosyltransferase (MNXR3856_i), EC 2.4.2.1
   H(+) + nicotinate + alpha-D-ribose 1-phosphate(2-) ⇌ beta-D-ribosylnicotinate + phosphate  (intracellular)
   Genes: hp2017_1134

5. ATP:nicotinamide-nucleotide adenylyltransferase (MNXR3836_i), EC 2.7.7.1, 2.7.7.18
   H(+) + nicotinate beta-D-ribonucleotide + ATP ⇌ diphosphate(3-) + deamido-NAD(2-)  (intracellular)
   Genes: hp2017_1296

6. deamido-NAD+:ammonia ligase (AMP-forming) (MNXR3769_i), EC 6.3.1.5, 6.3.5.1
   H(+) + diphosphate(3-) + AMP + NAD(+) ⇌ NH4(+) + ATP + deamido-NAD(2-)  (intracellular)
   Genes: hp2017_0337

7. Deamido-NAD+:L-glutamine amido-ligase (AMP-forming) (MNXR33034_i), EC 6.3.1.5, 6.3.5.1
   H2O + ATP + deamido-NAD(2-) + L-glutamine zwitterion ⇌ H(+) + diphosphate(3-) + AMP + NAD(+) + L-glutamate  (intracellular)
   Genes: hp2017_0337

8. ATP:nicotinamide-nucleotide adenylyltransferase (MNXR3827_i), EC 2.7.7.1, 2.7.7.18
   H(+) + ATP + beta-nicotinamide D-ribonucleotide ⇌ diphosphate(3-) + NAD(+)  (intracellular)
   Genes: hp2017_1296

9. ATP:NAD+ 2'-phosphotransferase (MNXR3759_i), EC 2.7.1.23
   H(+) + NADP(+) + ADP ⇌ ATP + NAD(+)  (intracellular)
   Genes: hp2017_1474

10. NADPH:NAD+ oxidoreductase (MNXR3771_i), EC 1.6.1.1, 1.6.1.2
   NADPH + NAD(+) ⇌ NADH(2-) + NADP(+)  (intracellular)
   Genes: hp2017_1474

11. Nicotinamide ribonucleotide phosphohydrolase (MNXR15016_i), EC 3.1.3.5
   H2O + beta-nicotinamide D-ribonucleotide ⇌ beta-nicotinamide D-riboside + phosphate  (intracellular)
   Genes: hp2017_0913

12. N-Ribosylnicotinamide:orthophosphate ribosyltransferase (MNXR4360_i), EC 2.4.2.1
   H(+) + nicotinamide + alpha-D-ribose 1-phosphate(2-) ⇌ beta-nicotinamide D-riboside + phosphate  (intracellular)
   Genes: hp2017_1134